# Metabolic pathways - Pyrococcus sp. NA2 (part 1 of 4)
KEGG pathway pyn01100
Organism: Pyrococcus sp. NA2 (Prokaryotes > Archaea > Methanobacteriota > Pyrococcus)
Genes are placed on KEGG's reference pathway by orthology. The organism may not use every step.
Class: Pathway map

Glycolysis (Embden-Meyerhof pathway), glucose => pyruvate (module M00001, complete in this genome)
(1) alpha-D-Glucose <=> alpha-D-Glucose 6-phosphate. alpha-D-Glucose + ADP <=> alpha-D-Glucose 6-phosphate + AMP (R09085, EC 2.7.1.147). Catalysed by ADP-dependent phosphofructokinase/glucokinase: PNA2_0229, PNA2_1204.
(2) alpha-D-Glucose 6-phosphate <=> D-Fructose 6-phosphate (R13199, EC 5.3.1.9). Catalysed by glucose-6-phosphate isomerase, archaeal: PNA2_0852.
(3) D-Fructose 6-phosphate <=> D-Fructose 1,6-bisphosphate. ADP + D-Fructose 6-phosphate <=> AMP + D-Fructose 1,6-bisphosphate (R05805, EC 2.7.1.146). Catalysed by ADP-dependent phosphofructokinase/glucokinase: PNA2_0229, PNA2_1204.
(4) D-Fructose 1,6-bisphosphate <=> Glycerone phosphate + D-Glyceraldehyde 3-phosphate (R01068, EC 4.1.2.13). Catalysed by fructose 1,6-bisphosphate aldolase/phosphatase: PNA2_1387; fructose-bisphosphate aldolase, class I: PNA2_0621.
(5) Glycerone phosphate <=> D-Glyceraldehyde 3-phosphate. D-Glyceraldehyde 3-phosphate <=> Glycerone phosphate (R01015, EC 5.3.1.1). Catalysed by triosephosphate isomerase (TIM): PNA2_0471.
(6) D-Glyceraldehyde 3-phosphate <=> 3-Phospho-D-glyceroyl phosphate. D-Glyceraldehyde 3-phosphate + Orthophosphate + NAD+ <=> 3-Phospho-D-glyceroyl phosphate + NADH + H+ (R01061, EC 1.2.1.59). Catalysed by glyceraldehyde-3-phosphate dehydrogenase (NAD(P)+) (phosphorylating): PNA2_0429. Alternatively: D-Glyceraldehyde 3-phosphate + Orthophosphate + NADP+ <=> 3-Phospho-D-glyceroyl phosphate + NADPH + H+ (R01063, EC 1.2.1.59). Catalysed by glyceraldehyde-3-phosphate dehydrogenase (NAD(P)+) (phosphorylating): PNA2_0429.
(7) 3-Phospho-D-glyceroyl phosphate <=> 3-Phospho-D-glycerate. ATP + 3-Phospho-D-glycerate <=> ADP + 3-Phospho-D-glyceroyl phosphate (R01512, EC 2.7.2.3). Catalysed by phosphoglycerate kinase: PNA2_1706.
  Alternative to steps 6-7: D-Glyceraldehyde 3-phosphate <=> 3-Phospho-D-glycerate. D-Glyceraldehyde 3-phosphate + H2O + 2 Oxidized ferredoxin <=> 3-Phospho-D-glycerate + 2 H+ + 2 Reduced ferredoxin (R07159, EC 1.2.7.6). Catalysed by glyceraldehyde-3-phosphate dehydrogenase (ferredoxin): PNA2_1087.
(8) 3-Phospho-D-glycerate <=> 2-Phospho-D-glycerate. 2-Phospho-D-glycerate <=> 3-Phospho-D-glycerate (R01518, EC 5.4.2.12). Catalysed by 2,3-bisphosphoglycerate-independent phosphoglycerate mutase: PNA2_0565.
(9) 2-Phospho-D-glycerate <=> Phosphoenolpyruvate. 2-Phospho-D-glycerate <=> Phosphoenolpyruvate + H2O (R00658, EC 4.2.1.11). Catalysed by enolase 1/2/3: PNA2_0215, PNA2_0863.
(10) Phosphoenolpyruvate <=> Pyruvate. ATP + Pyruvate <=> ADP + Phosphoenolpyruvate (R00200, EC 2.7.1.40). Catalysed by pyruvate kinase: PNA2_1249.

Gluconeogenesis, oxaloacetate => fructose-6P (module M00003, complete in this genome)
(1) Oxaloacetate <=> Phosphoenolpyruvate. GTP + Oxaloacetate <=> GDP + Phosphoenolpyruvate + CO2 (R00431, EC 4.1.1.32). Catalysed by phosphoenolpyruvate carboxykinase (GTP): PNA2_0930. Alternatively: ITP + Oxaloacetate <=> IDP + Phosphoenolpyruvate + CO2 (R00726, EC 4.1.1.32). Catalysed by phosphoenolpyruvate carboxykinase (GTP): PNA2_0930.
(2) Phosphoenolpyruvate <=> 2-Phospho-D-glycerate. Reaction R00658 (PNA2_0215, PNA2_0863), as in step 9 of module M00001.
(3) 2-Phospho-D-glycerate <=> 3-Phospho-D-glycerate. Reaction R01518 (PNA2_0565), as in step 8 of module M00001.
(4) 3-Phospho-D-glycerate <=> 3-Phospho-D-glyceroyl phosphate. Reaction R01512 (PNA2_1706), as in step 7 of module M00001.
(5) 3-Phospho-D-glyceroyl phosphate <=> D-Glyceraldehyde 3-phosphate. Reaction R01061 (PNA2_0429), as in step 6 of module M00001. Alternatively: Reaction R01063 (PNA2_0429), as in step 6 of module M00001.
(6) D-Glyceraldehyde 3-phosphate <=> Glycerone phosphate. Reaction R01015 (PNA2_0471), as in step 5 of module M00001.
(7) Glycerone phosphate + D-Glyceraldehyde 3-phosphate <=> D-Fructose 1,6-bisphosphate. Reaction R01068 (PNA2_1387, PNA2_0621), as in step 4 of module M00001.
(8) D-Fructose 1,6-bisphosphate <=> D-Fructose 6-phosphate. D-Fructose 1,6-bisphosphate + H2O <=> D-Fructose 6-phosphate + Orthophosphate (R00762, EC 3.1.3.11). Catalysed by fructose 1,6-bisphosphate aldolase/phosphatase: PNA2_1387.

C5 isoprenoid biosynthesis, mevalonate pathway, archaea (module M00849, complete in this genome)
(1) Acetyl-CoA <=> Acetoacetyl-CoA. 2 Acetyl-CoA <=> CoA + Acetoacetyl-CoA (R00238, EC 2.3.1.9). Catalysed by acetyl-CoA C-acetyltransferase: PNA2_1290.
(2) Acetoacetyl-CoA + Acetyl-CoA <=> (S)-3-Hydroxy-3-methylglutaryl-CoA. (S)-3-Hydroxy-3-methylglutaryl-CoA + CoA <=> Acetyl-CoA + H2O + Acetoacetyl-CoA (R01978, EC 2.3.3.10). Catalysed by hydroxymethylglutaryl-CoA synthase: PNA2_1291.
(3) (S)-3-Hydroxy-3-methylglutaryl-CoA <=> (R)-Mevalonate. (R)-Mevalonate + CoA + 2 NADP+ <=> (S)-3-Hydroxy-3-methylglutaryl-CoA + 2 NADPH + 2 H+ (R02082, EC 1.1.1.34). Catalysed by hydroxymethylglutaryl-CoA reductase (NADPH): PNA2_0404.
(4) (R)-Mevalonate <=> (R)-5-Phosphomevalonate. ATP + (R)-Mevalonate <=> ADP + (R)-5-Phosphomevalonate (R02245, EC 2.7.1.36). Catalysed by mevalonate kinase: PNA2_0207.
(5) (R)-5-Phosphomevalonate <=> trans-Anhydromevalonate 5-phosphate. (R)-5-Phosphomevalonate <=> trans-Anhydromevalonate 5-phosphate + H2O (R12894, EC 4.2.1.182). Catalysed by phosphomecalonate degydratase small subunit: PNA2_0962; phosphomecalonate degydratase large subunit: PNA2_0963.
(6) trans-Anhydromevalonate 5-phosphate <=> Isopentenyl phosphate. trans-Anhydromevalonate 5-phosphate <=> Isopentenyl phosphate + CO2 (R12895, EC 4.1.1.126). Catalysed by flavin prenyltransferase: PNA2_1538; anhydromevalonate phosphate decarboxylase: PNA2_1640.
(7) From the product of step 3: (R)-Mevalonate <=> (R)-Mevalonate 3-phosphate. Reaction R10779. No gene is listed for this step.
(8) (R)-Mevalonate 3-phosphate <=> (R)-Mevalonate 3,5-bisphosphate. Reaction R10780. No gene is listed for this step.
(9) (R)-Mevalonate 3,5-bisphosphate <=> Isopentenyl phosphate. Reaction R10781. No gene is listed for this step.
(10) Isopentenyl phosphate <=> Isopentenyl diphosphate. ATP + Isopentenyl phosphate <=> ADP + Isopentenyl diphosphate (R10093, EC 2.7.4.26). Catalysed by isopentenyl phosphate kinase: PNA2_0206.
(11) Isopentenyl diphosphate <=> Dimethylallyl diphosphate (R01123, EC 5.3.3.2). Catalysed by isopentenyl-diphosphate Delta-isomerase: PNA2_1744.

Coenzyme A biosynthesis, archaea, 2-oxoisovalerate => 4-phosphopantoate => CoA (module M00914, complete in this genome)
(1) 3-Methyl-2-oxobutanoic acid <=> 2-Dehydropantoate. 5,10-Methylenetetrahydrofolate + 3-Methyl-2-oxobutanoic acid + H2O <=> Tetrahydrofolate + 2-Dehydropantoate (R01226, EC 2.1.2.11). Catalysed by 3-methyl-2-oxobutanoate hydroxymethyltransferase: PNA2_1632.
(2) 2-Dehydropantoate <=> (R)-Pantoate. (R)-Pantoate + NADP+ <=> 2-Dehydropantoate + NADPH + H+ (R02472, EC 1.1.1.169). Catalysed by 2-dehydropantoate 2-reductase: PNA2_1972.
(3) (R)-Pantoate <=> (R)-4-Phosphopantoate. ATP + (R)-Pantoate <=> ADP + (R)-4-Phosphopantoate (R09378, EC 2.7.1.169). Catalysed by pantoate kinase: PNA2_0425.
(4) (R)-4-Phosphopantoate <=> D-4'-Phosphopantothenate. ATP + (R)-4-Phosphopantoate + beta-Alanine <=> AMP + Diphosphate + D-4'-Phosphopantothenate (R09379, EC 6.3.2.36). Catalysed by 4-phosphopantoate---beta-alanine ligase: PNA2_0056.
(5) D-4'-Phosphopantothenate <=> (R)-4'-Phosphopantothenoyl-L-cysteine. CTP + D-4'-Phosphopantothenate + L-Cysteine <=> CMP + Diphosphate + (R)-4'-Phosphopantothenoyl-L-cysteine (R04231, EC 6.3.2.5). Catalysed by phosphopantothenoylcysteine decarboxylase / phosphopantothenate---cysteine ligase: PNA2_0031.
(6) (R)-4'-Phosphopantothenoyl-L-cysteine <=> Pantetheine 4'-phosphate. (R)-4'-Phosphopantothenoyl-L-cysteine <=> Pantetheine 4'-phosphate + CO2 (R03269, EC 4.1.1.36). Catalysed by phosphopantothenoylcysteine decarboxylase / phosphopantothenate---cysteine ligase: PNA2_0031.
(7) Pantetheine 4'-phosphate <=> Dephospho-CoA. ATP + Pantetheine 4'-phosphate <=> Diphosphate + Dephospho-CoA (R03035, EC 2.7.7.3). Catalysed by pantetheine-phosphate adenylyltransferase: PNA2_1233.
(8) Dephospho-CoA <=> CoA. GTP + Dephospho-CoA <=> GDP + CoA (R12608, EC 2.7.1.237). Catalysed by GTP-dependent dephospho-CoA kinase: PNA2_0897.

Pentose bisphosphate pathway (nucleoside degradation), archaea, nucleoside/NMP => 3-PGA/glycerone phosphate (module M00968, complete in this genome)
(1) Uridine <=> alpha-D-Ribose 1-phosphate. Reaction R01876. No gene is listed for this step.
(2) New starting compound: Guanosine <=> alpha-D-Ribose 1-phosphate. Guanosine + Orthophosphate <=> Guanine + alpha-D-Ribose 1-phosphate (R02147, EC 2.4.2.15). Catalysed by guanosine phosphorylase: PNA2_1750.
(3) alpha-D-Ribose 1-phosphate <=> D-Ribose 1,5-bisphosphate. ADP + alpha-D-Ribose 1-phosphate <=> AMP + D-Ribose 1,5-bisphosphate (R11535, EC 2.7.1.212). Catalysed by alpha-D-ribose-1-phosphate 5-kinase (ADP): PNA2_0442.
(4) New starting compound: AMP <=> D-Ribose 1,5-bisphosphate. AMP + Orthophosphate <=> Adenine + D-Ribose 1,5-bisphosphate (R10836, EC 2.4.2.57). Catalysed by AMP phosphorylase: PNA2_0183.
(5) New starting compound: CMP <=> D-Ribose 1,5-bisphosphate. CMP + Orthophosphate <=> Cytosine + D-Ribose 1,5-bisphosphate (R10837, EC 2.4.2.57). Catalysed by AMP phosphorylase: PNA2_0183.
(6) New starting compound: UMP <=> D-Ribose 1,5-bisphosphate. UMP + Orthophosphate <=> Uracil + D-Ribose 1,5-bisphosphate (R10838, EC 2.4.2.57). Catalysed by AMP phosphorylase: PNA2_0183.
(7) D-Ribose 1,5-bisphosphate <=> D-Ribulose 1,5-bisphosphate (R10555, EC 5.3.1.29). Catalysed by ribose 1,5-bisphosphate isomerase: PNA2_0724.
(8) D-Ribulose 1,5-bisphosphate <=> 3-Phospho-D-glycerate. D-Ribulose 1,5-bisphosphate + Oxygen <=> 3-Phospho-D-glycerate + 2-Phosphoglycolate (R03140, EC 4.1.1.39). Catalysed by ribulose-bisphosphate carboxylase large chain: PNA2_1620.
(9) From the product of step 7: D-Ribulose 1,5-bisphosphate <=> D-Ribulose 1-phosphate. Reaction R13090. No gene is listed for this step.
(10) D-Ribulose 1-phosphate <=> Glycerone phosphate. D-Ribulose 1-phosphate <=> Glycerone phosphate + Glycolaldehyde (R12696, EC 4.1.2.17). Catalysed by L-fuculose-phosphate aldolase: PNA2_0711.

Shikimate pathway, phosphoenolpyruvate + erythrose-4P => chorismate (module M00022, complete in this genome)
(1) Phosphoenolpyruvate + D-Erythrose 4-phosphate <=> 2-Dehydro-3-deoxy-D-arabino-heptonate 7-phosphate. Phosphoenolpyruvate + D-Erythrose 4-phosphate + H2O <=> 2-Dehydro-3-deoxy-D-arabino-heptonate 7-phosphate + Orthophosphate (R01826, EC 2.5.1.54). Catalysed by 3-deoxy-7-phosphoheptulonate synthase: PNA2_0321.
(2) 2-Dehydro-3-deoxy-D-arabino-heptonate 7-phosphate <=> 3-Dehydroquinate. 2-Dehydro-3-deoxy-D-arabino-heptonate 7-phosphate <=> 3-Dehydroquinate + Orthophosphate (R03083, EC 4.2.3.4). Catalysed by 3-dehydroquinate synthase: PNA2_0320.
(3) 3-Dehydroquinate <=> 3-Dehydroshikimate. 3-Dehydroquinate <=> 3-Dehydroshikimate + H2O (R03084, EC 4.2.1.10). Catalysed by 3-dehydroquinate dehydratase I: PNA2_0319.
(4) 3-Dehydroshikimate <=> Shikimate. Shikimate + NADP+ <=> 3-Dehydroshikimate + NADPH + H+ (R02413, EC 1.1.1.25). Catalysed by shikimate dehydrogenase: PNA2_0318.
(5) Shikimate <=> Shikimate 3-phosphate. ATP + Shikimate <=> ADP + Shikimate 3-phosphate (R02412, EC 2.7.1.71). Catalysed by shikimate kinase: PNA2_0317.
(6) Shikimate 3-phosphate <=> 5-O-(1-Carboxyvinyl)-3-phosphoshikimate. Phosphoenolpyruvate + Shikimate 3-phosphate <=> Orthophosphate + 5-O-(1-Carboxyvinyl)-3-phosphoshikimate (R03460, EC 2.5.1.19). Catalysed by 3-phosphoshikimate 1-carboxyvinyltransferase: PNA2_0312.
(7) 5-O-(1-Carboxyvinyl)-3-phosphoshikimate <=> Chorismate. 5-O-(1-Carboxyvinyl)-3-phosphoshikimate <=> Chorismate + Orthophosphate (R01714, EC 4.2.3.5). Catalysed by chorismate synthase: PNA2_0310.

Citrate cycle, first carbon oxidation, oxaloacetate => 2-oxoglutarate (module M00010, complete in this genome)
(1) Oxaloacetate + Acetyl-CoA <=> Citrate. Citrate + CoA <=> Acetyl-CoA + H2O + Oxaloacetate (R00351, EC 2.3.3.1, 2.3.3.5). Catalysed by citrate synthase: PNA2_1609.
(2) Citrate <=> Isocitrate. Citrate <=> cis-Aconitate + H2O (R01325, EC 4.2.1.3). Catalysed by aconitate hydratase: PNA2_1607. Then: Isocitrate <=> cis-Aconitate + H2O (R01900, EC 4.2.1.3). Catalysed by aconitate hydratase: PNA2_1607. Alternatively: Citrate <=> Isocitrate (R01324, EC 4.2.1.3). Catalysed by aconitate hydratase: PNA2_1607.
(3) Isocitrate <=> 2-Oxoglutarate. Isocitrate + NADP+ <=> Oxalosuccinate + NADPH + H+ (R01899, EC 1.1.1.42). Catalysed by isocitrate dehydrogenase: PNA2_1608. Then: Oxalosuccinate <=> 2-Oxoglutarate + CO2 (R00268, EC 1.1.1.42). Catalysed by isocitrate dehydrogenase: PNA2_1608. Alternatively: Isocitrate + NADP+ <=> 2-Oxoglutarate + CO2 + NADPH + H+ (R00267, EC 1.1.1.42). Catalysed by isocitrate dehydrogenase: PNA2_1608.

Tryptophan biosynthesis, chorismate => tryptophan (module M00023, complete in this genome)
(1) Chorismate <=> Anthranilate. Chorismate + Ammonia <=> Anthranilate + Pyruvate + H2O (R00985, EC 4.1.3.27). Catalysed by anthranilate synthase component I: PNA2_0306; anthranilate synthase component II: PNA2_0307. Alternatively: Chorismate + L-Glutamine <=> Anthranilate + Pyruvate + L-Glutamate (R00986, EC 4.1.3.27). Catalysed by anthranilate synthase component I: PNA2_0306; anthranilate synthase component II: PNA2_0307.
(2) Anthranilate <=> N-(5-Phospho-D-ribosyl)anthranilate. N-(5-Phospho-D-ribosyl)anthranilate + Diphosphate <=> Anthranilate + 5-Phospho-alpha-D-ribose 1-diphosphate (R01073, EC 2.4.2.18). Catalysed by anthranilate phosphoribosyltransferase: PNA2_0305.
(3) N-(5-Phospho-D-ribosyl)anthranilate <=> 1-(2-Carboxyphenylamino)-1-deoxy-D-ribulose 5-phosphate (R03509, EC 5.3.1.24). Catalysed by phosphoribosylanthranilate isomerase: PNA2_0308.
(4) 1-(2-Carboxyphenylamino)-1-deoxy-D-ribulose 5-phosphate <=> Indoleglycerol phosphate. 1-(2-Carboxyphenylamino)-1-deoxy-D-ribulose 5-phosphate <=> Indoleglycerol phosphate + CO2 + H2O (R03508, EC 4.1.1.48). Catalysed by indole-3-glycerol phosphate synthase: PNA2_0304.
(5) Indoleglycerol phosphate <=> L-Tryptophan. L-Serine + Indoleglycerol phosphate <=> L-Tryptophan + D-Glyceraldehyde 3-phosphate + H2O (R02722, EC 4.2.1.20). Catalysed by tryptophan synthase alpha chain: PNA2_0311; tryptophan synthase beta chain: PNA2_0309; tryptophan synthase beta chain: PNA2_0169.

De novo pyrimidine biosynthesis, glutamine (+ PRPP) => UMP (module M00051, complete in this genome)
(1) L-Glutamine <=> Carbamoyl phosphate. 2 ATP + L-Glutamine + HCO3- + H2O <=> 2 ADP + Orthophosphate + L-Glutamate + Carbamoyl phosphate (R00575, EC 6.3.5.5). Catalysed by carbamoyl-phosphate synthase large subunit: PNA2_0497; carbamoyl-phosphate synthase small subunit: PNA2_0496.
(2) Carbamoyl phosphate <=> N-Carbamoyl-L-aspartate. Carbamoyl phosphate + L-Aspartate <=> Orthophosphate + N-Carbamoyl-L-aspartate (R01397, EC 2.1.3.2). Catalysed by aspartate carbamoyltransferase catalytic subunit: PNA2_1365; aspartate carbamoyltransferase regulatory subunit: PNA2_1367.
(3) N-Carbamoyl-L-aspartate <=> (S)-Dihydroorotate. (S)-Dihydroorotate + H2O <=> N-Carbamoyl-L-aspartate (R01993, EC 3.5.2.3). Catalysed by dihydroorotase: PNA2_0845.
(4) (S)-Dihydroorotate <=> Orotate. (S)-Dihydroorotate + NAD+ <=> Orotate + H+ + NADH (R01869, EC 1.3.1.14). Catalysed by dihydroorotate dehydrogenase electron transfer subunit: PNA2_0844; dihydroorotate dehydrogenase (NAD+) catalytic subunit: PNA2_0102.
(5) Orotate + 5-Phospho-alpha-D-ribose 1-diphosphate <=> Orotidine 5'-phosphate. Orotidine 5'-phosphate + Diphosphate <=> Orotate + 5-Phospho-alpha-D-ribose 1-diphosphate (R01870, EC 2.4.2.10). Catalysed by orotate phosphoribosyltransferase: PNA2_1780.
(6) Orotidine 5'-phosphate <=> UMP. Orotidine 5'-phosphate <=> UMP + CO2 (R00965, EC 4.1.1.23). Catalysed by orotidine-5'-phosphate decarboxylase: PNA2_1374.

Threonine biosynthesis, aspartate => homoserine => threonine (module M00018, complete in this genome)
(1) L-Aspartate <=> 4-Phospho-L-aspartate. ATP + L-Aspartate <=> ADP + 4-Phospho-L-aspartate (R00480, EC 2.7.2.4). Catalysed by aspartate kinase: PNA2_1710, PNA2_1711.
(2) 4-Phospho-L-aspartate <=> L-Aspartate 4-semialdehyde. L-Aspartate 4-semialdehyde + Orthophosphate + NADP+ <=> 4-Phospho-L-aspartate + NADPH + H+ (R02291, EC 1.2.1.11). Catalysed by aspartate-semialdehyde dehydrogenase: PNA2_1707.
(3) L-Aspartate 4-semialdehyde <=> L-Homoserine. L-Homoserine + NAD+ <=> L-Aspartate 4-semialdehyde + NADH + H+ (R01773, EC 1.1.1.3). Catalysed by homoserine dehydrogenase: PNA2_1488. Alternatively: L-Homoserine + NADP+ <=> L-Aspartate 4-semialdehyde + NADPH + H+ (R01775, EC 1.1.1.3). Catalysed by homoserine dehydrogenase: PNA2_1488.
(4) L-Homoserine <=> O-Phospho-L-homoserine. ATP + L-Homoserine <=> ADP + O-Phospho-L-homoserine (R01771, EC 2.7.1.39). Catalysed by homoserine kinase: PNA2_1709.
(5) O-Phospho-L-homoserine <=> L-Threonine. O-Phospho-L-homoserine + H2O <=> L-Threonine + Orthophosphate (R01466, EC 4.2.3.1). Catalysed by threonine synthase: PNA2_0213, PNA2_1708, PNA2_1982.

Pyrimidine ribonucleotide biosynthesis, UMP => UDP/UTP,CDP/CTP (module M00052, complete in this genome)
(1) UMP <=> UDP. ATP + UMP <=> ADP + UDP (R00158, EC 2.7.4.22). Catalysed by uridylate kinase: PNA2_1983.
(2) UDP <=> UTP. ATP + UDP <=> ADP + UTP (R00156, EC 2.7.4.6). Catalysed by nucleoside-diphosphate kinase: PNA2_1350.
(3) UTP <=> CTP. ATP + UTP + Ammonia <=> ADP + Orthophosphate + CTP (R00571, EC 6.3.4.2). Catalysed by CTP synthase: PNA2_0395. Alternatively: ATP + UTP + L-Glutamine + H2O <=> ADP + Orthophosphate + CTP + L-Glutamate (R00573, EC 6.3.4.2). Catalysed by CTP synthase: PNA2_0395.
(4) CTP <=> CDP. ATP + CDP <=> ADP + CTP (R00570, EC 2.7.4.6). Catalysed by nucleoside-diphosphate kinase: PNA2_1350.

Molybdenum cofactor biosynthesis, GTP => molybdenum cofactor (module M00880, complete in this genome)
(1) GTP <=> (8S)-3',8-Cyclo-7,8-dihydroguanosine 5'-triphosphate. GTP + S-Adenosyl-L-methionine + Reduced acceptor <=> (8S)-3',8-Cyclo-7,8-dihydroguanosine 5'-triphosphate + 5'-Deoxyadenosine + L-Methionine + Acceptor (R09394, EC 4.1.99.22). Catalysed by GTP 3',8-cyclase: PNA2_0645.
(2) (8S)-3',8-Cyclo-7,8-dihydroguanosine 5'-triphosphate <=> Precursor Z. (8S)-3',8-Cyclo-7,8-dihydroguanosine 5'-triphosphate + H2O <=> Precursor Z + Diphosphate (R11372, EC 4.6.1.17). Catalysed by cyclic pyranopterin monophosphate synthase: PNA2_0409.
(3) Precursor Z <=> Molybdopterin. Precursor Z + 2 Thiocarboxy-[sulfur-carrier protein] <=> Molybdopterin + 2 Sulfur-carrier protein (R09395, EC 2.8.1.12). Catalysed by molybdopterin synthase catalytic subunit: PNA2_0704.
(4) Molybdopterin <=> Adenylated molybdopterin. ATP + Molybdopterin <=> Diphosphate + Adenylated molybdopterin (R09726, EC 2.7.7.75). Catalysed by molybdopterin adenylyltransferase: PNA2_1150.
(5) Adenylated molybdopterin <=> Molybdoenzyme molybdenum cofactor. Adenylated molybdopterin + Molybdate <=> Molybdoenzyme molybdenum cofactor + AMP + H2O (R09735, EC 2.10.1.1). Catalysed by molybdopterin molybdotransferase: PNA2_0230, PNA2_1239.

Thiamine biosynthesis, archaea, AIR (+ NAD+) => TMP/TPP (module M00896, complete in this genome)
(1) Glycine + NAD+ <=> ADP-5-ethyl-4-methylthiazole-2-carboxylate. NAD+ + Glycine + Hydrogen sulfide <=> Nicotinamide + ADP-5-ethyl-4-methylthiazole-2-carboxylate + 3 H2O (R12026, EC 2.4.2.59). Catalysed by sulfide-dependent adenosine diphosphate thiazole synthase: PNA2_1583, PNA2_1941.
(2) ADP-5-ethyl-4-methylthiazole-2-carboxylate <=> 2-(2-Carboxy-4-methylthiazol-5-yl)ethyl phosphate. Reaction R10711. No gene is listed for this step.
(3) New starting compound: Aminoimidazole ribotide <=> 4-Amino-2-methyl-5-(phosphooxymethyl)pyrimidine. Aminoimidazole ribotide + S-Adenosyl-L-methionine <=> 4-Amino-2-methyl-5-(phosphooxymethyl)pyrimidine + 5'-Deoxyadenosine + L-Methionine + Formate + CO (R03472, EC 4.1.99.17). Catalysed by phosphomethylpyrimidine synthase: PNA2_0094.
(4) 4-Amino-2-methyl-5-(phosphooxymethyl)pyrimidine <=> 4-Amino-5-hydroxymethyl-2-methylpyrimidine diphosphate. ATP + 4-Amino-2-methyl-5-(phosphooxymethyl)pyrimidine <=> ADP + 4-Amino-5-hydroxymethyl-2-methylpyrimidine diphosphate (R04509, EC 2.7.4.7). Catalysed by hydroxymethylpyrimidine kinase / phosphomethylpyrimidine kinase / thiamine-phosphate diphosphorylase: PNA2_1764.
(5) 4-Amino-5-hydroxymethyl-2-methylpyrimidine diphosphate + 2-(2-Carboxy-4-methylthiazol-5-yl)ethyl phosphate <=> Thiamin monophosphate. 4-Amino-5-hydroxymethyl-2-methylpyrimidine diphosphate + 2-(2-Carboxy-4-methylthiazol-5-yl)ethyl phosphate <=> Thiamin monophosphate + Diphosphate + CO2 (R10712, EC 2.5.1.3). Catalysed by thiamine-phosphate pyrophosphorylase: PNA2_1765; hydroxymethylpyrimidine kinase / phosphomethylpyrimidine kinase / thiamine-phosphate diphosphorylase: PNA2_1764.
(6) Thiamin monophosphate <=> Thiamin diphosphate. ATP + Thiamin monophosphate <=> ADP + Thiamin diphosphate (R00617, EC 2.7.4.16). Catalysed by thiamine-monophosphate kinase: PNA2_0432.

Methionine degradation (module M00035, complete in this genome)
(1) L-Methionine <=> S-Adenosyl-L-methionine. Orthophosphate + Diphosphate + S-Adenosyl-L-methionine <=> ATP + L-Methionine + H2O (R00177, EC 2.5.1.6). Catalysed by S-adenosylmethionine synthetase: PNA2_0422.
(2) S-Adenosyl-L-methionine <=> S-Adenosyl-L-homocysteine. S-Adenosyl-L-methionine + DNA cytosine <=> S-Adenosyl-L-homocysteine + 5-Methylcytosine in DNA (R04858, EC 2.1.1.37). Catalysed by DNA (cytosine-5)-methyltransferase 1: PNA2_0566.
(3) S-Adenosyl-L-homocysteine <=> L-Homocysteine. S-Adenosyl-L-homocysteine + H2O <=> Adenosine + L-Homocysteine (R00192, EC 3.13.2.1). Catalysed by adenosylhomocysteinase: PNA2_1169.
(4) L-Serine + L-Homocysteine <=> L-Cystathionine. L-Serine + L-Homocysteine <=> L-Cystathionine + H2O (R01290, EC 4.2.1.22). Catalysed by cystathionine beta-synthase: PNA2_1580.

Adenine ribonucleotide biosynthesis, IMP => ADP,ATP (module M00049, complete in this genome)
(1) IMP <=> N6-(1,2-Dicarboxyethyl)-AMP. GTP + IMP + L-Aspartate <=> GDP + Orthophosphate + N6-(1,2-Dicarboxyethyl)-AMP (R01135, EC 6.3.4.4). Catalysed by adenylosuccinate synthase: PNA2_1065.
(2) N6-(1,2-Dicarboxyethyl)-AMP <=> AMP. N6-(1,2-Dicarboxyethyl)-AMP <=> Fumarate + AMP (R01083, EC 4.3.2.2). Catalysed by adenylosuccinate lyase: PNA2_1866.
(3) AMP <=> ADP. ATP + AMP <=> 2 ADP (R00127, EC 2.7.4.3). Catalysed by adenylate kinase: PNA2_0357, PNA2_1791; adenylate kinase: PNA2_1830.
(4) ADP <=> ATP. ATP + NDP <=> ADP + Nucleoside triphosphate (R00331, EC 2.7.4.6). Catalysed by nucleoside-diphosphate kinase: PNA2_1350.

Polyamine biosynthesis, arginine => agmatine => putrescine => spermidine (module M00133, complete in this genome)
(1) L-Arginine <=> Agmatine. L-Arginine <=> Agmatine + CO2 (R00566, EC 4.1.1.19). Catalysed by arginine decarboxylase: PNA2_0191.
(2) Agmatine <=> Putrescine. Agmatine + H2O <=> Putrescine + Urea (R01157, EC 3.5.3.11). Catalysed by agmatinase: PNA2_0622, PNA2_1435.
(3) New starting compound: S-Adenosyl-L-methionine <=> S-Adenosylmethioninamine. S-Adenosyl-L-methionine + H+ <=> S-Adenosylmethioninamine + CO2 (R00178, EC 4.1.1.50). Catalysed by S-adenosylmethionine decarboxylase: PNA2_0822.
(4) S-Adenosylmethioninamine + Putrescine <=> Spermidine. S-Adenosylmethioninamine + Putrescine <=> 5'-Methylthioadenosine + Spermidine (R01920, EC 2.5.1.16). Catalysed by spermidine synthase: PNA2_0727.

Leucine biosynthesis, 2-oxoisovalerate => 2-oxoisocaproate (module M00432, complete in this genome)
(1) 3-Methyl-2-oxobutanoic acid + Acetyl-CoA <=> alpha-Isopropylmalate. alpha-Isopropylmalate + CoA <=> Acetyl-CoA + 3-Methyl-2-oxobutanoic acid + H2O (R01213, EC 2.3.3.13). Catalysed by 2-isopropylmalate synthase: PNA2_1340.
(2) alpha-Isopropylmalate => (2R,3S)-3-Isopropylmalate. alpha-Isopropylmalate <=> 2-Isopropylmaleate + H2O (R03968, EC 4.2.1.33). Catalysed by 3-isopropylmalate/(R)-2-methylmalate dehydratase large subunit: PNA2_0333, PNA2_1343; 3-isopropylmalate/(R)-2-methylmalate dehydratase small subunit: PNA2_0332, PNA2_1342. Then: (2R,3S)-3-Isopropylmalate <=> 2-Isopropylmaleate + H2O (R04001, EC 4.2.1.33). Catalysed by 3-isopropylmalate/(R)-2-methylmalate dehydratase large subunit: PNA2_0333, PNA2_1343; 3-isopropylmalate/(R)-2-methylmalate dehydratase small subunit: PNA2_0332, PNA2_1342.
(3) (2R,3S)-3-Isopropylmalate <=> 4-Methyl-2-oxopentanoate. (2R,3S)-3-Isopropylmalate + NAD+ <=> (2S)-2-Isopropyl-3-oxosuccinate + NADH + H+ (R04426, EC 1.1.1.85). Catalysed by 3-isopropylmalate dehydrogenase: PNA2_1341. Then: 4-Methyl-2-oxopentanoate + CO2 <=> (2S)-2-Isopropyl-3-oxosuccinate (R01652). Non-enzymatic.

Glycogen biosynthesis, glucose-1P => glycogen/starch (module M00854, complete in this genome)
(1) D-Glucose 1-phosphate <=> UDP-glucose. UTP + D-Glucose 1-phosphate <=> Diphosphate + UDP-glucose (R00289, EC 2.7.7.9). Catalysed by UTP--glucose-1-phosphate uridylyltransferase: PNA2_1055.
(2) UDP-glucose <=> Amylose. UDP-glucose + Amylose <=> UDP + Amylose (R00292, EC 2.4.1.242). Catalysed by glycogen synthase: PNA2_0609.
(3) From the substrate of step 1: D-Glucose 1-phosphate <=> ADP-glucose. Reaction R00948. No gene is listed for this step.
(4) ADP-glucose <=> Amylose. ADP-glucose + Amylose <=> ADP + Amylose (R02421, EC 2.4.1.242). Catalysed by glycogen synthase: PNA2_0609.
(5) Amylose <=> Starch (R02110, EC 2.4.1.18). Catalysed by 1,4-alpha-glucan branching enzyme: PNA2_1970.

UDP-GlcNAc biosynthesis, prokaryotes, Fru-6P => UDP-GlcNAc (module M00909, complete in this genome)
(1) D-Fructose 6-phosphate <=> D-Glucosamine 6-phosphate. L-Glutamine + D-Fructose 6-phosphate <=> L-Glutamate + D-Glucosamine 6-phosphate (R00768, EC 2.6.1.16). Catalysed by glutamine---fructose-6-phosphate transaminase (isomerizing): PNA2_0762.
(2) D-Glucosamine 6-phosphate <=> alpha-D-Glucosamine 1-phosphate. alpha-D-Glucosamine 1-phosphate <=> D-Glucosamine 6-phosphate (R02060, EC 5.4.2.10). Catalysed by phosphoglucosamine mutase: PNA2_1735.
(3) alpha-D-Glucosamine 1-phosphate <=> N-Acetyl-alpha-D-glucosamine 1-phosphate. Acetyl-CoA + alpha-D-Glucosamine 1-phosphate <=> CoA + N-Acetyl-alpha-D-glucosamine 1-phosphate (R05332, EC 2.3.1.157). Catalysed by UDP-N-acetylglucosamine diphosphorylase / glucose-1-phosphate thymidylyltransferase / UDP-N-acetylgalactosamine diphosphorylase / glucosamine-1-phosphate N-acetyltransferase / galactosamine-1-phosphate N-acetyltransferase: PNA2_0881.
(4) N-Acetyl-alpha-D-glucosamine 1-phosphate <=> UDP-N-acetyl-alpha-D-glucosamine. UTP + N-Acetyl-alpha-D-glucosamine 1-phosphate <=> Diphosphate + UDP-N-acetyl-alpha-D-glucosamine (R00416, EC 2.7.7.23). Catalysed by UDP-N-acetylglucosamine diphosphorylase / glucose-1-phosphate thymidylyltransferase / UDP-N-acetylgalactosamine diphosphorylase / glucosamine-1-phosphate N-acetyltransferase / galactosamine-1-phosphate N-acetyltransferase: PNA2_0881.

Thiamine salvage pathway, HMP/HET => TMP (module M00899, complete in this genome)
(1) 5-(2-Hydroxyethyl)-4-methylthiazole <=> 4-Methyl-5-(2-phosphooxyethyl)thiazole. ATP + 5-(2-Hydroxyethyl)-4-methylthiazole <=> ADP + 4-Methyl-5-(2-phosphooxyethyl)thiazole (R04448, EC 2.7.1.50). Catalysed by hydroxyethylthiazole kinase: PNA2_1766.
(2) New starting compound: 4-Amino-5-hydroxymethyl-2-methylpyrimidine <=> 4-Amino-2-methyl-5-(phosphooxymethyl)pyrimidine. ATP + 4-Amino-5-hydroxymethyl-2-methylpyrimidine <=> ADP + 4-Amino-2-methyl-5-(phosphooxymethyl)pyrimidine (R03471, EC 2.7.1.49). Catalysed by hydroxymethylpyrimidine kinase / phosphomethylpyrimidine kinase / thiamine-phosphate diphosphorylase: PNA2_1764.
